One subsystem of B_producta (DriesClose/Validation-PaRMMoSaHN), a genome-scale metabolic model of an organism or community that the file does not name: 5 reactions and 2 genes.

- NAD + Quinate ⇌ H+ + NADH + 5-Dehydroquinate in the cytosol. L-quinate:NAD+ 3-oxidoreductase (EC 1.1.1.282), encoded by OCPOBL_02220.
- 5-Dehydroquinate → H2O + 3-Dehydroshikimate in the cytosol. 3-Dehydroquinate hydro-lyase (EC 4.2.1.10), encoded by OCPOBL_02225.
- NADP + Shikimate ⇌ H+ + NADPH + 3-Dehydroshikimate in the cytosol. Shikimate:NADP+ 3-oxidoreductase (EC 1.1.1.282), encoded by OCPOBL_02220.
- NAD + Shikimate ⇌ H+ + NADH + 3-Dehydroshikimate in the cytosol. shikimate:NAD+ 3-oxidoreductase (EC 1.1.1.282), encoded by OCPOBL_02220.
- NADP + Quinate ⇌ H+ + NADPH + 5-Dehydroquinate in the cytosol. L-quinate:NADP+ 3-oxidoreductase (EC 1.1.1.282), encoded by OCPOBL_02220.

Subsystem: quinate degradation II